AGORA2 Peptoniphilus lacrimalis DSM 7455: Cholesterol metabolism
Organism: Peptoniphilus lacrimalis DSM 7455
3 reactions and 2 genes.
Reactions are grouped by the subsystem they have in other AGORA2 strains.

- Dimethylallyl diphosphate + Isopentenyl diphosphate → Geranyl diphosphate + Diphosphate in the cytoplasm. Dimethylallyltranstransferase (EC 2.5.1.1), encoded by unknown genes and g.29655.CDS.1357.
- Geranyl diphosphate + Isopentenyl diphosphate → Farnesyl diphosphate + Diphosphate in the cytoplasm. Geranyltranstransferase (EC 2.5.1.10), encoded by unknown genes and g.29655.CDS.1357 and unknown gene.
- Farnesyl diphosphate + Isopentenyl diphosphate → 2-trans,6-trans,10-trans-geranylgeranyl diphosphate(3-) + Diphosphate in the cytoplasm. Farnesyltranstransferase (EC 2.5.1.29), encoded by g.29655.CDS.942.